Cardiolipin Biosynthesis CL(22:5(7Z,10Z,13Z,16Z,19Z)/20:3(11Z,14Z,17Z)/18:1(9Z)/16:1(9Z)) (SMP0249402)

Organism: Homo sapiens
Category: Metabolite Pathway / Metabolic

Summary
Cardiolipin (CL) is an important component of the inner mitochondrial membrane where it constitutes about 20% of the total lipid composition. It is essential for the optimal function of numerous enzymes that are involved in mitochondrial energy metabolism (Wikipedia). Cardiolipin biosynthesis occurs mainly in the mitochondria, but there also exists an alternative synthesis route for CDP-diacylglycerol that takes place in the endoplasmic reticulum. This second route may supplement this pathway. All membrane-localized enzymes are coloured dark green in the image. First, dihydroxyacetone phosphate (or glycerone phosphate) from glycolysis is used by the cytosolic enzyme glycerol-3-phosphate dehydrogenase [NAD(+)] to synthesize sn-glycerol 3-phosphate. Second, the mitochondrial outer membrane enzyme glycerol-3-phosphate acyltransferase esterifies an acyl-group to the sn-1 position of sn-glycerol 3-phosphate to form 1-acyl-sn-glycerol 3-phosphate (lysophosphatidic acid or LPA). Third, the enzyme 1-acyl-sn-glycerol-3-phosphate acyltransferase converts LPA into phosphatidic acid (PA or 1,2-diacyl-sn-glycerol 3-phosphate) by esterifying an acyl-group to the sn-2 position of the glycerol backbone. PA is then transferred to the inner mitochondrial membrane to continue cardiolipin synthesis. Fourth, magnesium-dependent phosphatidate cytidylyltransferase catalyzes the conversion of PA into CDP-diacylglycerol. Fifth, CDP-diacylglycerol--glycerol-3-phosphate 3-phosphatidyltransferase synthesizes phosphatidylglycerophosphate (PGP). Sixth, phosphatidylglycerophosphatase and protein-tyrosine phosphatase dephosphorylates PGP to form phosphatidylglycerol (PG). Last, cardiolipin synthase catalyzes the synthesis of cardiolipin by transferring a phosphatidyl group from a second CDP-diacylglycerol to PG. It requires a divalent metal cation cofactor.

Reactions among these elements
1. Dihydroxyacetone phosphate + NADH => Glycerol 3-phosphate + NAD; enzyme: Glycerol-3-phosphate dehydrogenase [NAD(+)], cytoplasmic (GPD1)
2. Clupanodonoyl-CoA + Glycerol 3-phosphate => Coenzyme A + LysoPA(22:5(7Z,10Z,13Z,16Z,19Z)/0:0); enzyme: Glycerol-3-phosphate acyltransferase (GPAM)

Proteins
Glycerol-3-phosphate dehydrogenase [NAD(+)], cytoplasmic (GPD1, P21695); 1-Acyl-sn-glycerol-3-phosphate acyltransferase epsilon (AGPAT5, Q9NUQ2); Phosphatidate cytidylyltransferase 2 (CDS2, O95674); CDP-diacylglycerol--glycerol-3-phosphate 3-phosphatidyltransferase, mitochondrial (PGS1, Q32NB8); Phosphatidylglycerophosphatase and protein-tyrosine phosphatase 1 (PTPMT1, Q8WUK0); Cardiolipin synthase (CRLS1, Q9UJA2); Glycerol-3-phosphate acyltransferase

Genes in the diagram
GPAM

Metabolites
CDP-DG(18:1(9Z)/16:1(9Z)); Clupanodonoyl-CoA; Coenzyme A; Cytidine monophosphate; Cytidine triphosphate; Dihydroxyacetone phosphate; Eicosatrienoyl-CoA; Glycerol 3-phosphate; Hydrogen Ion; LysoPA(22:5(7Z,10Z,13Z,16Z,19Z)/0:0); NAD; NADH; PG(16:0/16:0); Phosphate; Pyrophosphate; Water

References
PMID 16678169, PMID 21173190, PMID 22409430, PMID 18238778, PMID 24549054, PMID 7772607, PMID 14702039, PMID 17974005